Glycerolipid metabolism - Clostridium beijerinckii NCIMB 14988
KEGG pathway cbei00561
Organism: Clostridium beijerinckii NCIMB 14988 (Prokaryotes > Bacteria > Clostridia > Clostridium)
Derived from the reference map by orthology, which does not show that the pathway is active here.
Class: Metabolism > Lipid metabolism

Acylglycerol degradation (module M00098, partly present):
1) Triacylglycerol => 1,2-Diacyl-sn-glycerol. Triacylglycerol + H2O <=> 1,2-Diacyl-sn-glycerol + Fatty acid (R02250, EC 3.1.1.3). Catalysed by triacylglycerol lipase: LF65_02772.
2) 1,2-Diacyl-sn-glycerol => 1-Acylglycerol. 1,2-Diacyl-sn-glycerol + H2O <=> 1-Acylglycerol + Fatty acid (R02687, EC 3.1.1.3). Catalysed by triacylglycerol lipase: LF65_02772.
3) 1-Acylglycerol => Glycerol. Reaction R01351. No gene is listed for this step.

Further reactions:
* 1-Acyl-sn-glycerol 3-phosphate => Phosphatidate. Phosphatidate + CoA <=> 1-Acyl-sn-glycerol 3-phosphate + Acyl-CoA (R02241, EC 2.3.1.51). Catalysed by 1-acyl-sn-glycerol-3-phosphate acyltransferase: LF65_00650, LF65_01880, LF65_05705.
* Glycerol => sn-Glycerol 3-phosphate. ATP + Glycerol <=> ADP + sn-Glycerol 3-phosphate (R00847, EC 2.7.1.30). Catalysed by glycerol kinase: glpK (LF65_05037), LF65_05521.
* Acyl phosphate + sn-Glycerol 3-phosphate => 1-Acyl-sn-glycerol 3-phosphate. Acyl phosphate + sn-Glycerol 3-phosphate <=> 1-Acyl-sn-glycerol 3-phosphate + Orthophosphate (R12241, EC 2.3.1.275). Catalysed by acyl phosphate:glycerol-3-phosphate acyltransferase: LF65_04323.
* 1,2-Diacyl-sn-glycerol => Phosphatidate. ATP + 1,2-Diacyl-sn-glycerol <=> ADP + Phosphatidate (R02240, EC 2.7.1.107). Catalysed by diacylglycerol kinase (ATP): LF65_00925; diacylglycerol kinase (ATP): LF65_00634.
* 1,2-Diacyl-sn-glycerol => 3-D-Glucosyl-1,2-diacylglycerol. UDP-glucose + 1,2-Diacyl-sn-glycerol <=> UDP + 3-D-Glucosyl-1,2-diacylglycerol (R02689, EC 2.4.1.315). Catalysed by processive 1,2-diacylglycerol beta-glucosyltransferase: LF65_00458.
* 3-D-Glucosyl-1,2-diacylglycerol => Diglucosyldiacylglycerol. 3-D-Glucosyl-1,2-diacylglycerol + UDP-glucose <=> Diglucosyldiacylglycerol + UDP (R04377, EC 2.4.1.315). Catalysed by processive 1,2-diacylglycerol beta-glucosyltransferase: LF65_00458.
* Diglucosyldiacylglycerol => Glycerophosphoglycoglycerolipid. Phosphatidylglycerol + Diglucosyldiacylglycerol <=> 1,2-Diacyl-sn-glycerol + Glycerophosphoglycoglycerolipid (R05081, EC 2.7.8.20). Catalysed by lipoteichoic acid synthase: LF65_00429, LF65_05204.
* Digalactosyl-diacylglycerol => 1,2-Diacyl-3-beta-D-galactosyl-sn-glycerol. Digalactosyl-diacylglycerol + H2O <=> 1,2-Diacyl-3-beta-D-galactosyl-sn-glycerol + D-Galactose (R04470, EC 3.2.1.22). Catalysed by alpha-galactosidase: LF65_04883, LF65_05415; alpha-galactosidase: LF65_04977, LF65_04978, LF65_05429, LF65_05438.
* alpha-Kojibiosyldiacylglycerol => Glycerophosphoglycoglycerolipid. Phosphatidylglycerol + alpha-Kojibiosyldiacylglycerol <=> 1,2-Diacyl-sn-glycerol + Glycerophosphoglycoglycerolipid (R10849, EC 2.7.8.20). Catalysed by lipoteichoic acid synthase: LF65_00429, LF65_05204.
* Glycerol <=> Glycerone. Glycerol + NAD+ <=> Glycerone + NADH + H+ (R01034, EC 1.1.1.6). Catalysed by glycerol dehydrogenase: gldA (LF65_02722).
* Glycerone => Glycerone phosphate. Phosphoenolpyruvate + Glycerone <=> Pyruvate + Glycerone phosphate (R01012, EC 2.7.1.121). Catalysed by phosphoenolpyruvate---glycerone phosphotransferase subunit DhaK: LF65_03491; phosphoenolpyruvate---glycerone phosphotransferase subunit DhaL: LF65_03490; phosphoenolpyruvate---glycerone phosphotransferase subunit DhaM: LF65_03489.
* D-Glyceraldehyde <=> D-Glycerate. D-Glyceraldehyde + NAD+ + H2O <=> D-Glycerate + NADH + H+ (R01752, EC 1.2.1.3). Catalysed by aldehyde dehydrogenase (NAD+): LF65_00800, LF65_00802, LF65_06115.
* D-Glycerate => 2-Phospho-D-glycerate. D-Glycerate + ATP <=> 2-Phospho-D-glycerate + ADP (R08572, EC 2.7.1.165). Catalysed by glycerate 2-kinase: LF65_05012.
* Glycerol <=> D-Glyceraldehyde. Glycerol + NADP+ <=> D-Glyceraldehyde + NADPH + H+ (R01041, EC 1.1.1.2). Catalysed by alcohol dehydrogenase (NADP+): LF65_04156.
* Acyl-[acyl-carrier protein] => Acyl phosphate. Acyl-[acyl-carrier protein] + Orthophosphate <=> Acyl phosphate + Acyl-carrier protein (R12240, EC 2.3.1.274). Catalysed by phosphate acyltransferase: LF65_01293.
